Fatty acid biosynthesis in Escherichia coli KTE209
Subsystem of AGORA2 Escherichia coli KTE209, a genome-scale metabolic model of Escherichia coli KTE209, version 2.01. It holds 3 reactions and 2 genes.

1. 3-Hydroxy-OPC4-CoA :NAD+ Oxidoreductase (HOPC4OR)
   3-Hydroxy-OPC4-CoA + NAD+ <-> 3-Oxo-OPC4-CoA + H+ + NADH  (cytosol)
   Genes: A15S_RS21675 or A15S_RS13655

2. 3-Hydroxy-OPC6-CoA:NAD+ Oxidoreductase (HOPC6OR)
   3-Hydroxy-OPC6-CoA + NAD+ <-> 3-Oxo-OPC6-CoA + H+ + NADH  (cytosol)
   Genes: A15S_RS13655 or A15S_RS21675

3. 3-Hydroxy-OPC8-CoA:NAD+ Oxidoreductase (HOPC8OR)
   3-Hydroxy-OPC8-CoA + NAD+ <-> 3-Oxo-OPC8-CoA + H+ + NADH  (cytosol)
   Genes: A15S_RS13655 or A15S_RS21675

Genes: A15S_RS21675, A15S_RS13655